NAD biosynthesis in Saccharomyces cerevisiae
Subsystem of Lahtvee2016 - Automatically generated model for S. cerevisiae - temp36_3 (BioModels MODEL1511100027), a genome-scale metabolic model of Saccharomyces cerevisiae. It holds 4 reactions.

1. Purine-nucleoside phosphorylase (U103__OLD), EC 2.4.2.1
   adenosine + phosphate <-> alpha-D-ribose 1-phosphate + adenine  (cytosol)

2. Purine-nucleoside phosphorylase (U104__OLD), EC 2.4.2.1
   guanosine + phosphate <-> alpha-D-ribose 1-phosphate + guanine  (cytosol)

3. NADH kinase POS5, mitochondrial (r0458), EC 2.7.1.86
   ATP + NAD(+) -> ADP + NADP(+)  (cytosol)

4. NADP phosphatase (U101__OLD), EC 3.1.2.-
   NADP(+) + H2O -> NAD(+) + phosphate  (cytosol)